One subsystem of SRR9274688.asm1 (Gibbons-Lab/2021_microbiome_course_data), a genome-scale metabolic model of an organism or community that the file does not name: 10 reactions and 8 genes.
The model file names no subsystems; reactions are grouped by the subsystem or pathway that their identifiers have in BiGG, VMH, KEGG or MetaCyc, so a group may be only a fragment of its pathway.

reaction | equation | compartment | EC | gene rule | PMID
L-arginine transport via ABC system | L-Arginine [extracellular space] + ATP [cytosol] + H2O [cytosol] → ADP [cytosol] + L-Arginine [cytosol] + H+ [cytosol] + Phosphate [cytosol] | several | 3.6.3.21 | k141_206_34 or k141_253_72 or k141_44_35 or k141_44_9 or k141_46_11 | -
L-asparagine transport via ABC system | L-Asparagine [extracellular space] + ATP [cytosol] + H2O [cytosol] → ADP [cytosol] + L-Asparagine [cytosol] + H+ [cytosol] + Phosphate [cytosol] | several | - | k141_44_35 or k141_44_9 or k141_46_11 | -
Glycine transport via ABC system | ATP [cytosol] + Glycine [extracellular space] + H2O [cytosol] → ADP [cytosol] + Glycine [cytosol] + H+ [cytosol] + Phosphate [cytosol] | several | - | k141_44_35 or k141_44_9 or k141_46_11 | -
L-lysine transport via ABC system | ATP [cytosol] + H2O [cytosol] + L-Lysine [extracellular space] → ADP [cytosol] + H+ [cytosol] + L-Lysine [cytosol] + Phosphate [cytosol] | several | 3.6.3.21 | k141_44_35 or k141_44_9 or k141_46_11 | -
NAabc | ATP [cytosol] + H2O [cytosol] + Sodium [extracellular space] → ADP [cytosol] + H+ [cytosol] + Sodium [cytosol] + Phosphate [cytosol] | several | - | k141_248_35 or k141_273_9 | -
PHEabc | ATP [cytosol] + H2O [cytosol] + L-Phenylalanine [extracellular space] → ADP [cytosol] + H+ [cytosol] + L-Phenylalanine [cytosol] + Phosphate [cytosol] | several | - | k141_44_35 or k141_44_9 or k141_46_11 | -
L-serine transport via ABC system | ATP [cytosol] + H2O [cytosol] + L-Serine [extracellular space] → ADP [cytosol] + H+ [cytosol] + Phosphate [cytosol] + L-Serine [cytosol] | several | - | k141_44_35 or k141_44_9 or k141_46_11 | -
L-threonine transport via ABC system | ATP [cytosol] + H2O [cytosol] + L-Threonine [extracellular space] → ADP [cytosol] + H+ [cytosol] + Phosphate [cytosol] + L-Threonine [cytosol] | several | - | k141_44_11 or k141_44_35 or k141_44_9 or k141_46_11 | -
TRPabc | ATP [cytosol] + H2O [cytosol] + L-Tryptophan [extracellular space] → ADP [cytosol] + H+ [cytosol] + Phosphate [cytosol] + L-Tryptophan [cytosol] | several | - | k141_44_35 or k141_44_9 or k141_46_11 | -
TYRabc | ATP [cytosol] + H2O [cytosol] + L-Tyrosine [extracellular space] → ADP [cytosol] + H+ [cytosol] + Phosphate [cytosol] + L-Tyrosine [cytosol] | several | - | k141_44_35 or k141_44_9 or k141_46_11 | -

Genes: k141_206_34, k141_253_72, k141_44_35, k141_44_9, k141_46_11, k141_248_35, k141_273_9, k141_44_11

Subsystem: ATP-driven transport